One subsystem of AGORA2 Enterococcus faecium 1231410, a genome-scale metabolic model of Enterococcus faecium 1231410, version 2.01: 3 reactions and 11 genes.

- 4-Aminobutanal + H2O + NAD+ → 4-Aminobutanoate + 2 H+ + NADH in the cytosol. Aminobutyraldehyde Dehydrogenase (EC 1.2.1.-, 1.2.1.19, 1.2.1.3), encoded by E6A31_RS02070 [WP_002286873.1] or EFTG_RS09990. Rhea 19108; KEGG R02549; MetaNetX MNXR95191.
- beta-Alanopine + H2O + NAD+ ⇌ beta-alanine + H+ + NADH + Pyruvate in the cytosol. N-(D-1-carboxyethyl)-beta-alanine:NAD+ oxidoreductase(beta-alanine-forming), encoded by E6A31_RS08025 [WP_002296121.1] or E6A31_RS08325 [WP_002297192.1] or EFTG_RS19460 or EFTG_RS20450 or WP_002288392.1 or EFTG_RS06670 or EFTG_RS09345.
- H2O + N-Acetyl-beta-alanine ⇌ Acetate + beta-alanine in the cytosol. N-Acetyl-beta-alanine amidohydrolase, encoded by nagA [WP_002289803.1] or EFTG_RS09085.

Subsystem: Beta-alanine metabolism